agita_genomic (mishakula-group/Dechloromonas_agitata_GSM): phosphopantothenate biosynthesis III (archaebacteria)
Organism: an organism or community that the file does not name
3 reactions and 2 genes.

1. 2-dehydropantoate formaldehyde-lyase (3-methyl-2-oxobutanoate-forming), EC 2.1.2.11
   Formaldehyde-c0 + 3-Methyl-2-oxobutanoate-c0 → 2-Dehydropantoate-c0  (cytosol)
   Genes: NZ_KI912532_1_3530052_3530861

2. 5,10-Methylenetetrahydrofolate:3-methyl-2-oxobutanoate hydroxymethyltransferase, EC 2.1.2.11
   H2O-c0 + 5-10-Methylenetetrahydrofolate + 3-Methyl-2-oxobutanoate-c0 ⇌ Tetrahydrofolate + 2-Dehydropantoate-c0  (cytosol)
   Genes: NZ_KI912532_1_3530052_3530861

3. (R)-4-phosphopantoate:beta-alanine ligase (AMP-forming), EC 6.3.2.36
   ATP-c0 + beta-Alanine-c0 + (2R)-2-hydroxy-3,3-dimethyl-4-(phosphonatooxy)butanoate → PPi-c0 + 2 H+-c0 + AMP-c0 + 4-phosphopantothenate-c0  (cytosol)
   Genes: NZ_KI912532_1_3530923_3531744